Path2Models BMID000000140772: Amino sugar and nucleotide sugar metabolism
Organism: Salmonella newport (strain SL254)
50 reactions and 84 genes.
The model assigns no subsystems; reactions are grouped by the KEGG pathway of their KEGG reaction, so a group may be only a fragment of its pathway. Arrows are two-way because the pipeline did not curate directions.

1. GDP-L-fucose:NADP+ 4-oxidoreductase (3,5-epimerizing), EC 1.1.1.271
   H(+) + GDP-4-dehydro-6-deoxy-alpha-D-mannose(2-) + NADPH <=> GDP-beta-L-fucose(2-) + NADP(+)  (intracellular)
   Genes: SNSL254_A2290

2. UDP-N-acetylmuramate:NADP+ oxidoreductase, EC 1.1.1.158
   H(+) + UDP-N-acetyl-3-O-(1-carboxylatovinyl)-alpha-D-glucosamine + NADPH <=> NADP(+) + UDP-N-acetyl-alpha-D-muramate  (intracellular)
   Genes: SNSL254_A4470 or MetaCyc_GH9O_5114_MONOMER

3. CDP-4-dehydro-3,6-dideoxy-D-glucose:NADP+ 3-oxydoreductase, EC 1.17.1.1
   H(+) + CDP-4-dehydro-6-deoxy-D-glucose(2-) + NADPH <=> CDP-4-dehydro-3,6-dideoxy-D-glucose(2-) + H2O + NADP(+)  (intracellular)
   Genes: SNSL254_A2272

4. CDP-4-dehydro-3,6-dideoxy-D-glucose:NAD+ 3-oxydoreductase, EC 1.17.1.1
   H(+) + NADH(2-) + CDP-4-dehydro-6-deoxy-D-glucose(2-) <=> CDP-4-dehydro-3,6-dideoxy-D-glucose(2-) + H2O + NAD(+)  (intracellular)
   Genes: SNSL254_A2272

5. UDP-glucose:NAD+ 6-oxidoreductase, EC 1.1.1.22
   H2O + UDP-D-glucose(2-) + 2 NAD(+) <=> 3 H(+) + 2 NADH(2-) + UDP-alpha-D-glucuronate(3-)  (intracellular)
   Genes: SNSL254_A2259

6. UDP-N-acetyl-D-mannosamine:NAD+ 1-oxidoreductase, EC 1.1.1.336
   H2O + 2 NAD(+) + UDP-N-acetyl-alpha-D-mannosamine <=> 3 H(+) + 2 NADH(2-) + UDP-N-acetyl-alpha-D-mannosaminouronate  (intracellular)
   Genes: SNSL254_A4201

7. UDP-N-acetylmuramate:NADP+ oxidoreductase, EC 1.1.1.158
   H(+) + NADH(2-) + UDP-N-acetyl-3-O-(1-carboxylatovinyl)-alpha-D-glucosamine <=> UDP-N-acetyl-alpha-D-muramate + NAD(+)  (intracellular)
   Genes: SNSL254_A4470

8. R07658, EC 1.1.1.305
   NAD(+) + UDP-alpha-D-glucuronate(3-) <=> NADH(2-) + CO(2) + UDP-beta-L-threo-pentopyranos-4-ulose(2-)  (intracellular)
   Genes: SNSL254_A2484 or MetaCyc_GH9O_680_MONOMER

9. R07659, EC 2.6.1.87
   UDP-4-amino-4-deoxy-beta-L-arabinose + 2-oxoglutarate <=> UDP-beta-L-threo-pentopyranos-4-ulose(2-) + L-glutamate  (intracellular)
   Genes: SNSL254_A2482 or MetaCyc_GH9O_682_MONOMER

10. L-glutamine:D-fructose-6-phosphate isomerase (deaminating), EC 2.6.1.16
   L-glutamine zwitterion + beta-D-fructofuranose 6-phosphate(2-) <=> 2-ammonio-2-deoxy-D-glucopyranose 6-phosphate(1-) + L-glutamate  (intracellular)
   Genes: SNSL254_A4142 or SNSL254_A0743 or SNSL254_A1321 or MetaCyc_GH9O_4792_MONOMER

11. D-glucosamine-6-phosphate aminohydrolase (ketol isomerizing), EC 3.5.99.6
   H2O + 2-ammonio-2-deoxy-D-glucopyranose 6-phosphate(1-) <=> NH4(+) + beta-D-fructofuranose 6-phosphate(2-)  (intracellular)
   Genes: SNSL254_A0743 or SNSL254_A1321 or SNSL254_A4142 or MetaCyc_GH9O_2855_MONOMER

12. alpha-D-Glucose 6-phosphate ketol-isomerase, EC 5.3.1.9
   beta-D-fructofuranose 6-phosphate(2-) <=> alpha-D-glucose 6-phosphate(2-)  (intracellular)
   Genes: SNSL254_A4563 or MetaCyc_GH9O_5189_MONOMER

13. Protein-N(pai)-phosphohistidine:sugar N(pai)-phosphotransferase, EC 2.7.1.69
   2 H(+) + alpha-D-glucose 6-phosphate(2-) + Protein histidine <=> D-glucopyranose + Protein N(pi)-phospho-L-histidine  (intracellular)
   Genes: SNSL254_A1302 or SNSL254_A2627

14. Protein-N(pai)-phosphohistidine:sugar N(pai)-phosphotransferase, EC 2.7.1.69
   2 H(+) + D-mannopyranose 6-phosphate(2-) + Protein histidine <=> D-mannopyranose + Protein N(pi)-phospho-L-histidine  (intracellular)
   Genes: SNSL254_A0627 or SNSL254_A0628 or SNSL254_A0629 or SNSL254_A0630 or SNSL254_A1969 or SNSL254_A1970 or SNSL254_A1971 or SNSL254_A4048 or SNSL254_A4049 or SNSL254_A4050 or SNSL254_A4051 or SNSL254_A4890 or SNSL254_A4891 or SNSL254_A4892 or SNSL254_A4893

15. Protein-N(pai)-phosphohistidine:sugar N(pai)-phosphotransferase, EC 2.7.1.69
   2 H(+) + N-acetyl-beta-muramate 6-phosphate + Protein histidine <=> N-acetylmuramate + Protein N(pi)-phospho-L-histidine  (intracellular)
   Genes: SNSL254_A2627

16. Protein-N(pai)-phosphohistidine:sugar N(pai)-phosphotransferase, EC 2.7.1.69
   2 H(+) + N-acetyl-D-glucosamine 6-phosphate + Protein histidine <=> N-acetyl-D-glucosamine + Protein N(pi)-phospho-L-histidine  (intracellular)
   Genes: SNSL254_A0744

17. D-Mannitol:NAD+ 2-oxidoreductase, EC 2.7.1.59
   H(+) + N-acetyl-D-glucosamine 6-phosphate + ADP <=> N-acetyl-D-glucosamine + ATP  (intracellular)
   Genes: SNSL254_A1320

18. chitobiose N-acetylglucosaminohydrolase, EC 3.2.1.52
   N,N'-diacetylchitobiose + H2O <=> 2 N-acetyl-D-glucosamine  (intracellular)
   Genes: SNSL254_A1308 or MetaCyc_GH9O_2310_MONOMER

19. ATP:D-mannose 6-phosphotransferase, EC 2.7.1.1, 2.7.1.7
   H(+) + D-mannopyranose 6-phosphate(2-) + ADP <=> D-mannopyranose + ATP  (intracellular)
   Genes: SNSL254_A0627 or SNSL254_A0628 or SNSL254_A0629 or SNSL254_A0630 or SNSL254_A1969 or SNSL254_A1970 or SNSL254_A1971 or SNSL254_A4048 or SNSL254_A4049 or SNSL254_A4050 or SNSL254_A4051 or SNSL254_A4890 or SNSL254_A4891 or SNSL254_A4892 or SNSL254_A4893

20. alpha-D-Glucose 1-phosphate 1,6-phosphomutase, EC 5.4.2.10, 5.4.2.2, 5.4.2.5, 5.4.2.6, 5.4.2.8
   alpha-D-glucose 6-phosphate(2-) <=> alpha-D-glucose 1-phosphate(2-)  (intracellular)
   Genes: SNSL254_A0758 or MetaCyc_GH9O_2836_MONOMER

21. UTP:alpha-D-glucose-1-phosphate uridylyltransferase, EC 2.7.7.9
   H(+) + diphosphate(3-) + UDP-D-glucose(2-) <=> H(+) + UTP (3-) + alpha-D-glucose 1-phosphate(2-)  (intracellular)
   Genes: SNSL254_A1879 or SNSL254_A2280 or MetaCyc_GH9O_930_MONOMER or MetaCyc_GH9O_1487_MONOMER

22. UDP-glucose:alpha-D-galactose-1-phosphate uridylyltransferase, EC 2.7.7.12
   alpha-D-galactose 1-phosphate(2-) + UDP-D-glucose(2-) <=> alpha-D-glucose 1-phosphate(2-) + UDP-alpha-D-galactose  (intracellular)
   Genes: SNSL254_A0839 or MetaCyc_GH9O_2743_MONOMER

23. CTP:alpha-D-glucose-1-phosphate cytidylyltransferase, EC 2.7.7.33
   H(+) + diphosphate(3-) + CDP-D-glucose(2-) <=> H(+) + CTP(3-) + alpha-D-glucose 1-phosphate(2-)  (intracellular)
   Genes: SNSL254_A2274

24. ATP:alpha-D-glucose-1-phosphate adenylyltransferase, EC 2.7.7.27
   H(+) + ATP + alpha-D-glucose 1-phosphate(2-) <=> diphosphate(3-) + ADP-D-glucose  (intracellular)
   Genes: SNSL254_A3803 or MetaCyc_GH9O_4380_MONOMER

25. GTP:alpha-D-mannose-1-phosphate guanylyltransferase, EC 2.7.7.13
   H(+) + GTP + alpha-D-mannose 1-phosphate(2-) <=> diphosphate(3-) + GDP-alpha-D-mannose  (intracellular)
   Genes: SNSL254_A2263 or SNSL254_A2287 or MetaCyc_GH9O_923_MONOMER

26. GDP-mannose 4,6-hydro-lyase (GDP-4-dehydro-6-deoxy-D-mannose-forming), EC 4.2.1.47
   H2O + GDP-4-dehydro-6-deoxy-alpha-D-mannose(2-) <=> GDP-alpha-D-mannose  (intracellular)
   Genes: SNSL254_A2291

27. GDP:D-mannose-1-phosphate guanylyltransferase, EC 2.7.7.22
   H(+) + GDP-alpha-D-mannose + phosphate <=> H(+) + GDP(2-) + alpha-D-mannose 1-phosphate(2-)  (intracellular)
   Genes: SNSL254_A2263 or SNSL254_A2287

28. D-mannose 6-phosphate 1,6-phosphomutase, EC 5.4.2.8
   alpha-D-mannose 1-phosphate(2-) <=> D-mannopyranose 6-phosphate(2-)  (intracellular)
   Genes: SNSL254_A2262 or SNSL254_A2286 or MetaCyc_GH9O_924_MONOMER

29. D-mannose-6-phosphate aldose-ketose-isomerase, EC 5.3.1.8
   beta-D-fructofuranose 6-phosphate(2-) <=> D-mannopyranose 6-phosphate(2-)  (intracellular)
   Genes: SNSL254_A1576 or MetaCyc_GH9O_1849_MONOMER

30. UTP:N-acetyl-alpha-D-glucosamine-1-phosphate uridylyltransferase, EC 2.7.7.23
   H(+) + diphosphate(3-) + UDP-N-acetyl-alpha-D-glucosamine(2-) <=> H(+) + UTP (3-) + N-acetyl-alpha-D-glucosamine 1-phosphate(2-)  (intracellular)
   Genes: SNSL254_A4143 or MetaCyc_GH9O_4793_MONOMER

31. Acetyl-CoA:D-glucosamine-1-phosphate N-acetyltransferase, EC 2.3.1.157
   H(+) + CoA + N-acetyl-alpha-D-glucosamine 1-phosphate(2-) <=> acetyl-CoA(4-) + alpha-D-glucosamine 1-phosphate(1-)  (intracellular)
   Genes: SNSL254_A4143 or MetaCyc_GH9O_4793_MONOMER

32. acetyl-CoA:D-glucosamine-6-phosphate N-acetyltransferase, EC 2.3.1.4
   H(+) + CoA + N-acetyl-D-glucosamine 6-phosphate <=> acetyl-CoA(4-) + 2-ammonio-2-deoxy-D-glucopyranose 6-phosphate(1-)  (intracellular)
   Genes: SNSL254_A0742

33. N-Acetyl-D-glucosamine-6-phosphate amidohydrolase, EC 3.5.1.25
   H2O + N-acetyl-D-glucosamine 6-phosphate <=> acetate + 2-ammonio-2-deoxy-D-glucopyranose 6-phosphate(1-)  (intracellular)
   Genes: SNSL254_A0742 or MetaCyc_GH9O_2856_MONOMER

34. D-Glucosamine 1-phosphate 1,6-phosphomutase, EC 5.4.2.10, 5.4.2.2
   alpha-D-glucosamine 1-phosphate(1-) <=> 2-ammonio-2-deoxy-D-glucopyranose 6-phosphate(1-)  (intracellular)
   Genes: SNSL254_A3553 or MetaCyc_GH9O_4098_MONOMER

35. UTP:alpha-D-galactose-1-phosphate uridylyltransferase, EC 2.7.7.10
   H(+) + diphosphate(3-) + UDP-alpha-D-galactose <=> H(+) + UTP (3-) + alpha-D-galactose 1-phosphate(2-)  (intracellular)
   Genes: SNSL254_A0839 or MetaCyc_GH9O_2743_MONOMER

36. ATP:D-galactose 1-phosphotransferase, EC 2.7.1.6
   H(+) + alpha-D-galactose 1-phosphate(2-) + ADP <=> ATP + D-galactopyranose  (intracellular)
   Genes: SNSL254_A0838

37. UDP-glucose 4-epimerase, EC 5.1.3.2
   UDP-D-glucose(2-) <=> UDP-alpha-D-galactose  (intracellular)
   Genes: SNSL254_A0840 or MetaCyc_GH9O_2742_MONOMER

38. ATP:alpha-D-glucose 6-phosphotransferase, EC 2.7.1.1, 2.7.1.2
   H(+) + alpha-D-glucose 6-phosphate(2-) + ADP <=> ATP + alpha-D-glucose  (intracellular)
   Genes: SNSL254_A2595

39. Polyphosphate:D-glucose 6-phosphotransferase, EC 2.7.1.63
   an oligophosphate + alpha-D-glucose <=> an oligophosphate + alpha-D-glucose 6-phosphate(2-)  (intracellular)
   Genes: SNSL254_A2595

40. ATP:D-fructose 6-phosphotransferase, EC 2.7.1.1, 2.7.1.4
   H(+) + ADP + beta-D-fructofuranose 6-phosphate(2-) <=> beta-D-fructofuranose + ATP  (intracellular)
   Genes: SNSL254_A0436 or SNSL254_A4395

41. UDP-N-acetyl-D-glucosamine 2-epimerase, EC 3.2.1.-, 3.2.1.183, 5.1.3.14
   H2O + UDP-N-acetyl-alpha-D-glucosamine(2-) <=> H(+) + UDP + N-acetyl-alpha-D-mannosamine  (intracellular)
   Genes: SNSL254_A4200

42. ATP:N-acyl-D-mannosamine 6-phosphotransferase, EC 2.7.1.59, 2.7.1.60
   H(+) + N-acetyl-D-mannosamine-6-phosphate + ADP <=> ATP + N-acetyl-alpha-D-mannosamine  (intracellular)
   Genes: SNSL254_A3599

43. D-Mannitol:NAD+ 2-oxidoreductase, EC 4.1.3.3
   pyruvate + N-acetyl-alpha-D-mannosamine <=> N-acetylneuraminate  (intracellular)
   Genes: SNSL254_A3602

44. R07660, EC 2.1.2.13
   H(+) + UDP-4-deoxy-4-formamido-beta-L-arabinose + (6S)-5,6,7,8-tetrahydrofolate <=> UDP-4-amino-4-deoxy-beta-L-arabinose + 10-formyltetrahydrofolate(2-)  (intracellular)
   Genes: SNSL254_A2484 or MetaCyc_GH9O_680_MONOMER

45. UDP-4-deoxy-4-formamido-L-arabinose:undecaprenyl-phosphate 4-deoxy-4-formamido-L-arabinosyltransferase, EC 2.4.2.-, 2.7.8.30, 2.7.8.-
   UDP-4-deoxy-4-formamido-beta-L-arabinose + ditrans,octacis-undecaprenyl phosphate <=> 4-deoxy-4-formamido-alpha-L-arabinopyranosyl di-trans,octa-cis-undecaprenyl phosphate + UDP  (intracellular)
   Genes: SNSL254_A2483

46. UDP-N-acetyl-D-glucosamine 2-epimerase, EC 5.1.3.14
   UDP-N-acetyl-alpha-D-glucosamine(2-) <=> UDP-N-acetyl-alpha-D-mannosamine  (intracellular)
   Genes: SNSL254_A4200 or MetaCyc_GH9O_4855_MONOMER

47. Phosphoenolpyruvate:UDP-N-acetyl-D-glucosamine 1-carboxyvinyl-transferase, EC 2.5.1.7
   UDP-N-acetyl-alpha-D-glucosamine(2-) + phosphoenolpyruvate <=> UDP-N-acetyl-3-O-(1-carboxylatovinyl)-alpha-D-glucosamine + phosphate  (intracellular)
   Genes: SNSL254_A3568 or MetaCyc_GH9O_4114_MONOMER

48. N-Acetyl-D-glucosamine 6-phosphate 2-epimerase, EC 5.1.3.9
   N-acetyl-D-glucosamine 6-phosphate <=> N-acetyl-D-mannosamine-6-phosphate  (intracellular)
   Genes: SNSL254_A1224 or SNSL254_A3600 or MetaCyc_GH9O_2408_MONOMER or MetaCyc_GH9O_4151_MONOMER

49. N-acetylmuramate 6-phosphate hydro-lyase (N-acetyl-D-glucosamine 6-phosphate forming), EC 4.2.1.126
   (R)-lactate + N-acetyl-D-glucosamine 6-phosphate <=> N-acetyl-beta-muramate 6-phosphate + H2O  (intracellular)
   Genes: SNSL254_A2774 or MetaCyc_GH9O_353_MONOMER

50. CDPglucose 4,6-hydro-lyase, EC 4.2.1.45
   CDP-4-dehydro-6-deoxy-D-glucose(2-) + H2O <=> CDP-D-glucose(2-)  (intracellular)
   Genes: SNSL254_A2273